A KEGG organism pathway
Organism: Mycobacterium avium subsp. paratuberculosis MAP4 (Prokaryotes > Bacteria > Actinomycetota > Mycobacterium)
Derived from the reference map by orthology, which does not show that the pathway is active here.
Only part of this genome's gene assignments is listed here. (part 1 of 9)

Reaction sequence 1:
1) Acetyl-[acyl-carrier protein] + Malonyl-[acyl-carrier protein] <=> Acetoacetyl-[acp]. Acetyl-[acyl-carrier protein] + Malonyl-[acyl-carrier protein] <=> Acetoacetyl-[acp] + CO2 + Acyl-carrier protein (R04355, EC 2.3.1.-). Catalysed by fatty acid synthase, bacteria type: MAP4_1491.
2) Acetoacetyl-[acp] <=> (3R)-3-Hydroxybutanoyl-[acyl-carrier protein]. (3R)-3-Hydroxybutanoyl-[acyl-carrier protein] + NADP+ <=> Acetoacetyl-[acp] + NADPH + H+ (R04533, EC 1.1.1.100, 2.3.1.-). Catalysed by 3-oxoacyl-[acyl-carrier protein] reductase: MAP4_0079, MAP4_0457, MAP4_1415, MAP4_1430, MAP4_2125, MAP4_2367, MAP4_2402, MAP4_2468, MAP4_3154, MAP4_3359, MAP4_4418; fatty acid synthase, bacteria type: MAP4_1491.
3) (3R)-3-Hydroxybutanoyl-[acyl-carrier protein] <=> But-2-enoyl-[acyl-carrier protein]. (3R)-3-Hydroxybutanoyl-[acyl-carrier protein] <=> But-2-enoyl-[acyl-carrier protein] + H2O (R04428, EC 2.3.1.-). Catalysed by fatty acid synthase, bacteria type: MAP4_1491.
4) But-2-enoyl-[acyl-carrier protein] <=> Butyryl-[acp]. Butyryl-[acp] + NAD+ <=> But-2-enoyl-[acyl-carrier protein] + NADH + H+ (R04429, EC 1.3.1.9, 2.3.1.-). Catalysed by enoyl-[acyl-carrier protein] reductase II: MAP4_2184; fatty acid synthase, bacteria type: MAP4_1491.
5) Butyryl-[acp] + Malonyl-[acyl-carrier protein] <=> 3-Oxohexanoyl-[acp]. Butyryl-[acp] + Malonyl-[acyl-carrier protein] <=> 3-Oxohexanoyl-[acp] + CO2 + Acyl-carrier protein (R04952, EC 2.3.1.-). Catalysed by fatty acid synthase, bacteria type: MAP4_1491.
6) 3-Oxohexanoyl-[acp] <=> (3R)-3-Hydroxyhexanoyl-[acyl-carrier protein]. (3R)-3-Hydroxyhexanoyl-[acyl-carrier protein] + NADP+ <=> 3-Oxohexanoyl-[acp] + NADPH + H+ (R04953, EC 1.1.1.100, 2.3.1.-). Catalysed by 3-oxoacyl-[acyl-carrier protein] reductase: MAP4_0079, MAP4_0457, MAP4_1415, MAP4_1430, MAP4_2125, MAP4_2367, MAP4_2402, MAP4_2468, MAP4_3154, MAP4_3359, MAP4_4418; fatty acid synthase, bacteria type: MAP4_1491.
7) (3R)-3-Hydroxyhexanoyl-[acyl-carrier protein] <=> trans-Hex-2-enoyl-[acp]. (3R)-3-Hydroxyhexanoyl-[acyl-carrier protein] <=> trans-Hex-2-enoyl-[acp] + H2O (R04954, EC 2.3.1.-). Catalysed by fatty acid synthase, bacteria type: MAP4_1491.
8) trans-Hex-2-enoyl-[acp] <=> Hexanoyl-[acp]. Hexanoyl-[acp] + NAD+ <=> trans-Hex-2-enoyl-[acp] + NADH + H+ (R04955, EC 1.3.1.9, 2.3.1.-). Catalysed by enoyl-[acyl-carrier protein] reductase II: MAP4_2184; fatty acid synthase, bacteria type: MAP4_1491.
9) Hexanoyl-[acp] + Malonyl-[acyl-carrier protein] <=> 3-Oxooctanoyl-[acp]. Hexanoyl-[acp] + Malonyl-[acyl-carrier protein] <=> 3-Oxooctanoyl-[acp] + CO2 + Acyl-carrier protein (R04957, EC 2.3.1.-). Catalysed by fatty acid synthase, bacteria type: MAP4_1491.
10) 3-Oxooctanoyl-[acp] <=> (3R)-3-Hydroxyoctanoyl-[acyl-carrier protein]. (3R)-3-Hydroxyoctanoyl-[acyl-carrier protein] + NADP+ <=> 3-Oxooctanoyl-[acp] + NADPH + H+ (R04536, EC 1.1.1.100, 2.3.1.-). Catalysed by 3-oxoacyl-[acyl-carrier protein] reductase: MAP4_0079, MAP4_0457, MAP4_1415, MAP4_1430, MAP4_2125, MAP4_2367, MAP4_2402, MAP4_2468, MAP4_3154, MAP4_3359, MAP4_4418; fatty acid synthase, bacteria type: MAP4_1491.
11) (3R)-3-Hydroxyoctanoyl-[acyl-carrier protein] <=> trans-Oct-2-enoyl-[acp]. (3R)-3-Hydroxyoctanoyl-[acyl-carrier protein] <=> trans-Oct-2-enoyl-[acp] + H2O (R04537, EC 2.3.1.-). Catalysed by fatty acid synthase, bacteria type: MAP4_1491.
12) trans-Oct-2-enoyl-[acp] <=> Octanoyl-[acp]. Octanoyl-[acp] + NAD+ <=> trans-Oct-2-enoyl-[acp] + NADH + H+ (R04958, EC 1.3.1.9, 2.3.1.-). Catalysed by enoyl-[acyl-carrier protein] reductase II: MAP4_2184; fatty acid synthase, bacteria type: MAP4_1491.
13) Octanoyl-[acp] + Malonyl-[acyl-carrier protein] <=> 3-Oxodecanoyl-[acp]. Octanoyl-[acp] + Malonyl-[acyl-carrier protein] <=> 3-Oxodecanoyl-[acp] + CO2 + Acyl-carrier protein (R04960, EC 2.3.1.-). Catalysed by fatty acid synthase, bacteria type: MAP4_1491.
14) 3-Oxodecanoyl-[acp] <=> (3R)-3-Hydroxydecanoyl-[acyl-carrier protein]. (3R)-3-Hydroxydecanoyl-[acyl-carrier protein] + NADP+ <=> 3-Oxodecanoyl-[acp] + NADPH (R04534, EC 1.1.1.100, 2.3.1.-). Catalysed by 3-oxoacyl-[acyl-carrier protein] reductase: MAP4_0079, MAP4_0457, MAP4_1415, MAP4_1430, MAP4_2125, MAP4_2367, MAP4_2402, MAP4_2468, MAP4_3154, MAP4_3359, MAP4_4418; fatty acid synthase, bacteria type: MAP4_1491.
15) (3R)-3-Hydroxydecanoyl-[acyl-carrier protein] <=> trans-Dec-2-enoyl-[acp]. (3R)-3-Hydroxydecanoyl-[acyl-carrier protein] <=> trans-Dec-2-enoyl-[acp] + H2O (R04535, EC 2.3.1.-). Catalysed by fatty acid synthase, bacteria type: MAP4_1491.
16) trans-Dec-2-enoyl-[acp] <=> Decanoyl-[acp]. Decanoyl-[acp] + NAD+ <=> trans-Dec-2-enoyl-[acp] + NADH + H+ (R04961, EC 1.3.1.9, 2.3.1.-). Catalysed by enoyl-[acyl-carrier protein] reductase II: MAP4_2184; fatty acid synthase, bacteria type: MAP4_1491.
17) Decanoyl-[acp] + Malonyl-[acyl-carrier protein] <=> 3-Oxododecanoyl-[acp]. Decanoyl-[acp] + Malonyl-[acyl-carrier protein] <=> 3-Oxododecanoyl-[acp] + CO2 + Acyl-carrier protein (R04963, EC 2.3.1.-). Catalysed by fatty acid synthase, bacteria type: MAP4_1491.
18) 3-Oxododecanoyl-[acp] <=> (3R)-3-Hydroxydodecanoyl-[acyl-carrier protein]. (3R)-3-Hydroxydodecanoyl-[acyl-carrier protein] + NADP+ <=> 3-Oxododecanoyl-[acp] + NADPH + H+ (R04964, EC 1.1.1.100, 2.3.1.-). Catalysed by 3-oxoacyl-[acyl-carrier protein] reductase: MAP4_0079, MAP4_0457, MAP4_1415, MAP4_1430, MAP4_2125, MAP4_2367, MAP4_2402, MAP4_2468, MAP4_3154, MAP4_3359, MAP4_4418; fatty acid synthase, bacteria type: MAP4_1491.
19) (3R)-3-Hydroxydodecanoyl-[acyl-carrier protein] <=> trans-Dodec-2-enoyl-[acp]. (3R)-3-Hydroxydodecanoyl-[acyl-carrier protein] <=> trans-Dodec-2-enoyl-[acp] + H2O (R04965, EC 2.3.1.-). Catalysed by fatty acid synthase, bacteria type: MAP4_1491.
20) trans-Dodec-2-enoyl-[acp] <=> Dodecanoyl-[acyl-carrier protein]. Dodecanoyl-[acyl-carrier protein] + NAD+ <=> trans-Dodec-2-enoyl-[acp] + NADH + H+ (R04724, EC 1.3.1.9, 2.3.1.-). Catalysed by enoyl-[acyl-carrier protein] reductase II: MAP4_2184; fatty acid synthase, bacteria type: MAP4_1491.
21) Dodecanoyl-[acyl-carrier protein] + Malonyl-[acyl-carrier protein] <=> 3-Oxotetradecanoyl-[acp]. Dodecanoyl-[acyl-carrier protein] + Malonyl-[acyl-carrier protein] <=> 3-Oxotetradecanoyl-[acp] + CO2 + Acyl-carrier protein (R04726, EC 2.3.1.-). Catalysed by fatty acid synthase, bacteria type: MAP4_1491.
22) 3-Oxotetradecanoyl-[acp] <=> (3R)-3-Hydroxytetradecanoyl-[acyl-carrier protein]. (3R)-3-Hydroxytetradecanoyl-[acyl-carrier protein] + NADP+ <=> 3-Oxotetradecanoyl-[acp] + NADPH + H+ (R04566, EC 1.1.1.100, 2.3.1.-). Catalysed by 3-oxoacyl-[acyl-carrier protein] reductase: MAP4_0079, MAP4_0457, MAP4_1415, MAP4_1430, MAP4_2125, MAP4_2367, MAP4_2402, MAP4_2468, MAP4_3154, MAP4_3359, MAP4_4418; fatty acid synthase, bacteria type: MAP4_1491.
23) (3R)-3-Hydroxytetradecanoyl-[acyl-carrier protein] <=> trans-Tetradec-2-enoyl-[acp]. (3R)-3-Hydroxytetradecanoyl-[acyl-carrier protein] <=> trans-Tetradec-2-enoyl-[acp] + H2O (R04568, EC 2.3.1.-). Catalysed by fatty acid synthase, bacteria type: MAP4_1491.
24) trans-Tetradec-2-enoyl-[acp] <=> Tetradecanoyl-[acp]. Tetradecanoyl-[acp] + NAD+ <=> trans-Tetradec-2-enoyl-[acp] + NADH + H+ (R04966, EC 1.3.1.9, 2.3.1.-). Catalysed by enoyl-[acyl-carrier protein] reductase II: MAP4_2184; fatty acid synthase, bacteria type: MAP4_1491.
25) Tetradecanoyl-[acp] + Malonyl-[acyl-carrier protein] <=> 3-Oxohexadecanoyl-[acp]. Tetradecanoyl-[acp] + Malonyl-[acyl-carrier protein] <=> 3-Oxohexadecanoyl-[acp] + CO2 + Acyl-carrier protein (R04968, EC 2.3.1.-). Catalysed by fatty acid synthase, bacteria type: MAP4_1491.
26) 3-Oxohexadecanoyl-[acp] <=> (3R)-3-Hydroxypalmitoyl-[acyl-carrier protein]. (3R)-3-Hydroxypalmitoyl-[acyl-carrier protein] + NADP+ <=> 3-Oxohexadecanoyl-[acp] + NADPH + H+ (R04543, EC 1.1.1.100, 2.3.1.-). Catalysed by 3-oxoacyl-[acyl-carrier protein] reductase: MAP4_0079, MAP4_0457, MAP4_1415, MAP4_1430, MAP4_2125, MAP4_2367, MAP4_2402, MAP4_2468, MAP4_3154, MAP4_3359, MAP4_4418; fatty acid synthase, bacteria type: MAP4_1491.
27) (3R)-3-Hydroxypalmitoyl-[acyl-carrier protein] <=> trans-Hexadec-2-enoyl-[acp]. (3R)-3-Hydroxypalmitoyl-[acyl-carrier protein] <=> trans-Hexadec-2-enoyl-[acp] + H2O (R04544, EC 2.3.1.-). Catalysed by fatty acid synthase, bacteria type: MAP4_1491.
28) trans-Hexadec-2-enoyl-[acp] <=> Hexadecanoyl-[acp]. Hexadecanoyl-[acp] + NAD+ <=> trans-Hexadec-2-enoyl-[acp] + NADH + H+ (R04969, EC 1.3.1.9, 2.3.1.-). Catalysed by enoyl-[acyl-carrier protein] reductase II: MAP4_2184; fatty acid synthase, bacteria type: MAP4_1491.

Reaction sequence 2 (genes listed for only part of it):
1) Palmitoyl-CoA <=> trans-Hexadec-2-enoyl-CoA. Palmitoyl-CoA + FAD <=> trans-Hexadec-2-enoyl-CoA + FADH2 (R01279, EC 1.3.3.6, 1.3.8.7, 1.3.8.8). Catalysed by acyl-CoA oxidase: MAP4_1722; acyl-CoA dehydrogenase: MAP4_0103, MAP4_0204, MAP4_0235, MAP4_0593, MAP4_0600, MAP4_0675, MAP4_2119, MAP4_2947, MAP4_3140, MAP4_3606, MAP4_3724, MAP4_3844; long-chain-acyl-CoA dehydrogenase: MAP4_3992.
2) trans-Hexadec-2-enoyl-CoA <=> (S)-3-Hydroxyhexadecanoyl-CoA. (S)-3-Hydroxyhexadecanoyl-CoA <=> trans-Hexadec-2-enoyl-CoA + H2O (R04738, EC 4.2.1.17). Catalysed by enoyl-CoA hydratase: MAP4_0711, MAP4_1517, MAP4_2656, MAP4_2840; 3-hydroxyacyl-CoA dehydrogenase / enoyl-CoA hydratase / 3-hydroxybutyryl-CoA epimerase: MAP4_2117, MAP4_3069.
3) (S)-3-Hydroxyhexadecanoyl-CoA <=> 3-Oxopalmitoyl-CoA. (S)-3-Hydroxyhexadecanoyl-CoA + NAD+ <=> 3-Oxopalmitoyl-CoA + NADH + H+ (R04737, EC 1.1.1.35). Catalysed by 3-hydroxyacyl-CoA dehydrogenase / enoyl-CoA hydratase / 3-hydroxybutyryl-CoA epimerase: MAP4_2117, MAP4_3069.
4) 3-Oxopalmitoyl-CoA <=> Tetradecanoyl-CoA + Acetyl-CoA. Tetradecanoyl-CoA + Acetyl-CoA <=> CoA + 3-Oxopalmitoyl-CoA (R03991, EC 2.3.1.16). Catalysed by acetyl-CoA acyltransferase: MAP4_0447, MAP4_0910, MAP4_1172, MAP4_1764, MAP4_3139, MAP4_3178.
5) Tetradecanoyl-CoA <=> trans-Tetradec-2-enoyl-CoA. Tetradecanoyl-CoA + FAD <=> trans-Tetradec-2-enoyl-CoA + FADH2 (R03990, EC 1.3.3.6, 1.3.8.7, 1.3.8.8). Catalysed by acyl-CoA oxidase: MAP4_1722; acyl-CoA dehydrogenase: MAP4_0103, MAP4_0204, MAP4_0235, MAP4_0593, MAP4_0600, MAP4_0675, MAP4_2119, MAP4_2947, MAP4_3140, MAP4_3606, MAP4_3724, MAP4_3844; long-chain-acyl-CoA dehydrogenase: MAP4_3992.
6) trans-Tetradec-2-enoyl-CoA <=> (S)-3-Hydroxytetradecanoyl-CoA. (S)-3-Hydroxytetradecanoyl-CoA <=> trans-Tetradec-2-enoyl-CoA + H2O (R04740, EC 4.2.1.17). Catalysed by enoyl-CoA hydratase: MAP4_0711, MAP4_1517, MAP4_2656, MAP4_2840; 3-hydroxyacyl-CoA dehydrogenase / enoyl-CoA hydratase / 3-hydroxybutyryl-CoA epimerase: MAP4_2117, MAP4_3069.
7) (S)-3-Hydroxytetradecanoyl-CoA <=> 3-Oxotetradecanoyl-CoA. (S)-3-Hydroxytetradecanoyl-CoA + NAD+ <=> 3-Oxotetradecanoyl-CoA + NADH (R04739, EC 1.1.1.35). Catalysed by 3-hydroxyacyl-CoA dehydrogenase / enoyl-CoA hydratase / 3-hydroxybutyryl-CoA epimerase: MAP4_2117, MAP4_3069.
8) 3-Oxotetradecanoyl-CoA <=> Lauroyl-CoA + Acetyl-CoA. Lauroyl-CoA + Acetyl-CoA <=> CoA + 3-Oxotetradecanoyl-CoA (R03858, EC 2.3.1.16). Catalysed by acetyl-CoA acyltransferase: MAP4_0447, MAP4_0910, MAP4_1172, MAP4_1764, MAP4_3139, MAP4_3178.
9) Lauroyl-CoA <=> 2-trans-Dodecenoyl-CoA. Lauroyl-CoA + FAD <=> 2-trans-Dodecenoyl-CoA + FADH2 (R03857, EC 1.3.3.6, 1.3.8.7, 1.3.8.8). Catalysed by acyl-CoA oxidase: MAP4_1722; acyl-CoA dehydrogenase: MAP4_0103, MAP4_0204, MAP4_0235, MAP4_0593, MAP4_0600, MAP4_0675, MAP4_2119, MAP4_2947, MAP4_3140, MAP4_3606, MAP4_3724, MAP4_3844; long-chain-acyl-CoA dehydrogenase: MAP4_3992.
10) 2-trans-Dodecenoyl-CoA <=> (S)-3-Hydroxydodecanoyl-CoA. (S)-3-Hydroxydodecanoyl-CoA <=> 2-trans-Dodecenoyl-CoA + H2O (R04170, EC 4.2.1.17). Catalysed by enoyl-CoA hydratase: MAP4_0711, MAP4_1517, MAP4_2656, MAP4_2840; 3-hydroxyacyl-CoA dehydrogenase / enoyl-CoA hydratase / 3-hydroxybutyryl-CoA epimerase: MAP4_2117, MAP4_3069.
11) (S)-3-Hydroxydodecanoyl-CoA <=> 3-Oxododecanoyl-CoA. (S)-3-Hydroxydodecanoyl-CoA + NAD+ <=> 3-Oxododecanoyl-CoA + NADH + H+ (R04741, EC 1.1.1.35). Catalysed by 3-hydroxyacyl-CoA dehydrogenase / enoyl-CoA hydratase / 3-hydroxybutyryl-CoA epimerase: MAP4_2117, MAP4_3069.
12) 3-Oxododecanoyl-CoA <=> Decanoyl-CoA + Acetyl-CoA. Decanoyl-CoA + Acetyl-CoA <=> CoA + 3-Oxododecanoyl-CoA (R04742, EC 2.3.1.16). Catalysed by acetyl-CoA acyltransferase: MAP4_0447, MAP4_0910, MAP4_1172, MAP4_1764, MAP4_3139, MAP4_3178.
13) Decanoyl-CoA <=> trans-Dec-2-enoyl-CoA. Decanoyl-CoA + FAD <=> trans-Dec-2-enoyl-CoA + FADH2 (R04754, EC 1.3.3.6, 1.3.8.7, 1.3.8.8). Catalysed by acyl-CoA oxidase: MAP4_1722; acyl-CoA dehydrogenase: MAP4_0103, MAP4_0204, MAP4_0235, MAP4_0593, MAP4_0600, MAP4_0675, MAP4_2119, MAP4_2947, MAP4_3140, MAP4_3606, MAP4_3724, MAP4_3844; long-chain-acyl-CoA dehydrogenase: MAP4_3992.
14) trans-Dec-2-enoyl-CoA <=> (S)-Hydroxydecanoyl-CoA. (S)-Hydroxydecanoyl-CoA <=> trans-Dec-2-enoyl-CoA + H2O (R04744, EC 4.2.1.17). Catalysed by enoyl-CoA hydratase: MAP4_0711, MAP4_1517, MAP4_2656, MAP4_2840; 3-hydroxyacyl-CoA dehydrogenase / enoyl-CoA hydratase / 3-hydroxybutyryl-CoA epimerase: MAP4_2117, MAP4_3069.
15) (S)-Hydroxydecanoyl-CoA <=> 3-Oxodecanoyl-CoA. Reaction R04743.
16) 3-Oxodecanoyl-CoA <=> Octanoyl-CoA + Acetyl-CoA. Octanoyl-CoA + Acetyl-CoA <=> CoA + 3-Oxodecanoyl-CoA (R03778, EC 2.3.1.16). Catalysed by acetyl-CoA acyltransferase: MAP4_0447, MAP4_0910, MAP4_1172, MAP4_1764, MAP4_3139, MAP4_3178.
17) Octanoyl-CoA <=> trans-Oct-2-enoyl-CoA. Octanoyl-CoA + FAD <=> trans-Oct-2-enoyl-CoA + FADH2 (R03777, EC 1.3.3.6, 1.3.8.7, 1.3.8.8). Catalysed by acyl-CoA oxidase: MAP4_1722; acyl-CoA dehydrogenase: MAP4_0103, MAP4_0204, MAP4_0235, MAP4_0593, MAP4_0600, MAP4_0675, MAP4_2119, MAP4_2947, MAP4_3140, MAP4_3606, MAP4_3724, MAP4_3844; long-chain-acyl-CoA dehydrogenase: MAP4_3992.
18) trans-Oct-2-enoyl-CoA <=> (S)-3-Hydroxyoctanoyl-CoA. (S)-3-Hydroxyoctanoyl-CoA <=> trans-Oct-2-enoyl-CoA + H2O (R04746, EC 4.2.1.17). Catalysed by enoyl-CoA hydratase: MAP4_0711, MAP4_1517, MAP4_2656, MAP4_2840; 3-hydroxyacyl-CoA dehydrogenase / enoyl-CoA hydratase / 3-hydroxybutyryl-CoA epimerase: MAP4_2117, MAP4_3069.
19) (S)-3-Hydroxyoctanoyl-CoA <=> 3-Oxooctanoyl-CoA. (S)-3-Hydroxyoctanoyl-CoA + NAD+ <=> 3-Oxooctanoyl-CoA + NADH + H+ (R04745, EC 1.1.1.35). Catalysed by 3-hydroxyacyl-CoA dehydrogenase / enoyl-CoA hydratase / 3-hydroxybutyryl-CoA epimerase: MAP4_2117, MAP4_3069.
20) 3-Oxooctanoyl-CoA <=> Hexanoyl-CoA + Acetyl-CoA. Hexanoyl-CoA + Acetyl-CoA <=> CoA + 3-Oxooctanoyl-CoA (R04747, EC 2.3.1.16). Catalysed by acetyl-CoA acyltransferase: MAP4_0447, MAP4_0910, MAP4_1172, MAP4_1764, MAP4_3139, MAP4_3178.
21) Hexanoyl-CoA <=> trans-Hex-2-enoyl-CoA. Hexanoyl-CoA + FAD <=> trans-Hex-2-enoyl-CoA + FADH2 (R04751, EC 1.3.3.6, 1.3.8.7, 1.3.8.8). Catalysed by acyl-CoA oxidase: MAP4_1722; acyl-CoA dehydrogenase: MAP4_0103, MAP4_0204, MAP4_0235, MAP4_0593, MAP4_0600, MAP4_0675, MAP4_2119, MAP4_2947, MAP4_3140, MAP4_3606, MAP4_3724, MAP4_3844; long-chain-acyl-CoA dehydrogenase: MAP4_3992.
22) trans-Hex-2-enoyl-CoA <=> (S)-Hydroxyhexanoyl-CoA. (S)-Hydroxyhexanoyl-CoA <=> trans-Hex-2-enoyl-CoA + H2O (R04749, EC 4.2.1.17). Catalysed by enoyl-CoA hydratase: MAP4_0711, MAP4_1517, MAP4_2656, MAP4_2840; 3-hydroxyacyl-CoA dehydrogenase / enoyl-CoA hydratase / 3-hydroxybutyryl-CoA epimerase: MAP4_2117, MAP4_3069.
23) (S)-Hydroxyhexanoyl-CoA <=> 3-Oxohexanoyl-CoA. (S)-Hydroxyhexanoyl-CoA + NAD+ <=> 3-Oxohexanoyl-CoA + NADH + H+ (R04748, EC 1.1.1.35). Catalysed by 3-hydroxyacyl-CoA dehydrogenase / enoyl-CoA hydratase / 3-hydroxybutyryl-CoA epimerase: MAP4_2117, MAP4_3069.
24) 3-Oxohexanoyl-CoA <=> Butanoyl-CoA + Acetyl-CoA. Acetyl-CoA + Butanoyl-CoA <=> CoA + 3-Oxohexanoyl-CoA (R01177, EC 2.3.1.16, 2.3.1.9). Catalysed by acetyl-CoA C-acetyltransferase: MAP4_0078, MAP4_1387, MAP4_1416, MAP4_1439, MAP4_2118, MAP4_2262, MAP4_2962, MAP4_3070, MAP4_3325, MAP4_3346, MAP4_3357; acetyl-CoA acyltransferase: MAP4_0447, MAP4_0910, MAP4_1172, MAP4_1764, MAP4_3139, MAP4_3178.
25) Butanoyl-CoA <=> Crotonoyl-CoA. Butanoyl-CoA + FAD <=> FADH2 + Crotonoyl-CoA (R01175, EC 1.3.3.6, 1.3.8.7). Catalysed by acyl-CoA oxidase: MAP4_1722; acyl-CoA dehydrogenase: MAP4_0103, MAP4_0204, MAP4_0235, MAP4_0593, MAP4_0600, MAP4_0675, MAP4_2119, MAP4_2947, MAP4_3140, MAP4_3606, MAP4_3724, MAP4_3844.
26) Crotonoyl-CoA <=> (S)-3-Hydroxybutanoyl-CoA. (S)-3-Hydroxybutanoyl-CoA <=> Crotonoyl-CoA + H2O (R03026, EC 4.2.1.17). Catalysed by enoyl-CoA hydratase: MAP4_0711, MAP4_1517, MAP4_2656, MAP4_2840; 3-hydroxyacyl-CoA dehydrogenase / enoyl-CoA hydratase / 3-hydroxybutyryl-CoA epimerase: MAP4_2117, MAP4_3069.
27) (S)-3-Hydroxybutanoyl-CoA <=> Acetoacetyl-CoA. (S)-3-Hydroxybutanoyl-CoA + NAD+ <=> Acetoacetyl-CoA + NADH + H+ (R01975, EC 1.1.1.35). Catalysed by 3-hydroxyacyl-CoA dehydrogenase / enoyl-CoA hydratase / 3-hydroxybutyryl-CoA epimerase: MAP4_2117, MAP4_3069.
28) Acetoacetyl-CoA <=> Acetyl-CoA. 2 Acetyl-CoA <=> CoA + Acetoacetyl-CoA (R00238, EC 2.3.1.16, 2.3.1.9). Catalysed by acetyl-CoA C-acetyltransferase: MAP4_0078, MAP4_1387, MAP4_1416, MAP4_1439, MAP4_2118, MAP4_2262, MAP4_2962, MAP4_3070, MAP4_3325, MAP4_3346, MAP4_3357; acetyl-CoA acyltransferase: MAP4_0447, MAP4_0910, MAP4_1172, MAP4_1764, MAP4_3139, MAP4_3178.

Reaction sequence 3:
1) Acetyl-CoA <=> Malonyl-CoA. ATP + Acetyl-CoA + HCO3- <=> ADP + Orthophosphate + Malonyl-CoA (R00742, EC 6.4.1.2). Catalysed by acetyl-CoA carboxylase biotin carboxyl carrier protein: MAP4_0463; acetyl-CoA/propionyl-CoA/long-chain acyl-CoA carboxylase, biotin carboxylase, biotin carboxyl carrier protein: MAP4_0378; acetyl-CoA/propionyl-CoA carboxylase carboxyl transferase subunit: MAP4_1825.
2) Malonyl-CoA + Acyl-carrier protein <=> Malonyl-[acyl-carrier protein]. Malonyl-CoA + Acyl-carrier protein <=> CoA + Malonyl-[acyl-carrier protein] (R01626, EC 2.3.1.39, 2.3.1.-). Catalysed by [acyl-carrier-protein] S-malonyltransferase: MAP4_1829, MAP4_4247; fatty acid synthase, bacteria type: MAP4_1491.
3) Long-chain acyl-CoA + Malonyl-[acyl-carrier protein] => Long-chain 3-oxoacyl-[acyl-carrier protein]. Long-chain acyl-CoA + Malonyl-[acyl-carrier protein] <=> Long-chain 3-oxoacyl-[acyl-carrier protein] + CoA + CO2 (R13257, EC 2.3.1.301). Catalysed by mycobacterial beta-ketoacyl-[acyl-carrier protein] synthase III: MAP4_4151.
4) From the product of step 2: Long-chain acyl-[acyl-carrier protein] + Malonyl-[acyl-carrier protein] => Long-chain 3-oxoacyl-[acyl-carrier protein]. Long-chain acyl-[acyl-carrier protein] + Malonyl-[acyl-carrier protein] <=> Long-chain 3-oxoacyl-[acyl-carrier protein] + CO2 + Acyl-carrier protein (R13258, EC 2.3.1.293). Catalysed by meromycolic acid 3-oxoacyl-[acyl-carrier protein] synthase I: MAP4_0292, MAP4_1827.
5) Long-chain 3-oxoacyl-[acyl-carrier protein] => Long-chain (3R)-3-hydroxyacyl-[acyl-carrier protein]. Long-chain (3R)-3-hydroxyacyl-[acyl-carrier protein] + NADP+ <=> Long-chain 3-oxoacyl-[acyl-carrier protein] + NADPH + H+ (R13259, EC 1.1.1.-). Catalysed by meromycolic acid 3-oxoacyl-[acyl-carrier protein] reductase: MAP4_2644.
6) Long-chain (3R)-3-hydroxyacyl-[acyl-carrier protein] => Long-chain trans-2-enoyl-[acyl-carrier protein]. Long-chain (3R)-3-hydroxyacyl-[acyl-carrier protein] <=> Long-chain trans-2-enoyl-[acyl-carrier protein] + H2O (R13260, EC 4.2.1.-). Catalysed by meromycolic acid (3R)-3-hydroxyacyl-[acyl-carrier protein] dehydratase HadA: MAP4_4232; meromycolic acid (3R)-3-hydroxyacyl-[acyl-carrier protein] dehydratase HadB: MAP4_4233.
7) Long-chain trans-2-enoyl-[acyl-carrier protein] => Long-chain acyl-[acyl-carrier protein]. Long-chain acyl-[acyl-carrier protein] + NAD+ <=> Long-chain trans-2-enoyl-[acyl-carrier protein] + NADH + H+ (R13261, EC 1.3.1.118). Catalysed by meromycolic acid enoyl-[acyl-carrier protein] reductase: MAP4_2643.
8) From the product of step 2: Very-long-chain acyl-[acyl-carrier protein] + Malonyl-[acyl-carrier protein] => Very-long-chain 3-oxoacyl-[acyl-carrier protein]. Very-long-chain acyl-[acyl-carrier protein] + Malonyl-[acyl-carrier protein] <=> Very-long-chain 3-oxoacyl-[acyl-carrier protein] + CO2 + Acyl-carrier protein (R13262, EC 2.3.1.293). Catalysed by meromycolic acid 3-oxoacyl-[acyl-carrier protein] synthase I: MAP4_0292, MAP4_1827.
9) Very-long-chain 3-oxoacyl-[acyl-carrier protein] => Very-long-chain (3R)-3-hydroxyacyl-[acyl-carrier protein]. Very-long-chain (3R)-3-hydroxyacyl-[acyl-carrier protein] + NADP+ <=> Very-long-chain 3-oxoacyl-[acyl-carrier protein] + NADPH + H+ (R13263, EC 1.1.1.-). Catalysed by meromycolic acid 3-oxoacyl-[acyl-carrier protein] reductase: MAP4_2644.
10) Very-long-chain (3R)-3-hydroxyacyl-[acyl-carrier protein] => Very-long-chain trans-2-enoyl-[acyl-carrier protein]. Very-long-chain (3R)-3-hydroxyacyl-[acyl-carrier protein] <=> Very-long-chain trans-2-enoyl-[acyl-carrier protein] + H2O (R13264, EC 4.2.1.-). Catalysed by meromycolic acid (3R)-3-hydroxyacyl-[acyl-carrier protein] dehydratase HadA: MAP4_4232; meromycolic acid (3R)-3-hydroxyacyl-[acyl-carrier protein] dehydratase HadB: MAP4_4233.
11) Very-long-chain trans-2-enoyl-[acyl-carrier protein] => Very-long-chain acyl-[acyl-carrier protein]. Very-long-chain acyl-[acyl-carrier protein] + NAD+ <=> Very-long-chain trans-2-enoyl-[acyl-carrier protein] + NADH + H+ (R13265, EC 1.3.1.118). Catalysed by meromycolic acid enoyl-[acyl-carrier protein] reductase: MAP4_2643.
12) From the product of step 2: Ultra-long-chain mono-unsaturated acyl-[acyl-carrier protein] + Malonyl-[acyl-carrier protein] <=> Ultra-long-chain mono-unsaturated 3-oxo-fatty acyl-[acyl-carrier protein]. Ultra-long-chain mono-unsaturated acyl-[acyl-carrier protein] + Malonyl-[acyl-carrier protein] <=> Ultra-long-chain mono-unsaturated 3-oxo-fatty acyl-[acyl-carrier protein] + CO2 + Acyl-carrier protein (R13266, EC 2.3.1.293). Catalysed by meromycolic acid 3-oxoacyl-[acyl-carrier protein] synthase I: MAP4_0292, MAP4_1827.
13) Ultra-long-chain mono-unsaturated 3-oxo-fatty acyl-[acyl-carrier protein] <=> Ultra-long-chain mono-unsaturated (3R)-3-hydroxyacyl-[acyl-carrier protein]. Ultra-long-chain mono-unsaturated (3R)-3-hydroxyacyl-[acyl-carrier protein] + NADP+ <=> Ultra-long-chain mono-unsaturated 3-oxo-fatty acyl-[acyl-carrier protein] + NADPH + H+ (R13267, EC 1.1.1.-). Catalysed by meromycolic acid 3-oxoacyl-[acyl-carrier protein] reductase: MAP4_2644.
14) Ultra-long-chain mono-unsaturated (3R)-3-hydroxyacyl-[acyl-carrier protein] <=> Ultra-long-chain mono-unsaturated trans-2-enoyl-[acyl-carrier protein]. Ultra-long-chain mono-unsaturated (3R)-3-hydroxyacyl-[acyl-carrier protein] <=> Ultra-long-chain mono-unsaturated trans-2-enoyl-[acyl-carrier protein] + H2O (R13268, EC 4.2.1.-). Catalysed by meromycolic acid (3R)-3-hydroxyacyl-[acyl-carrier protein] dehydratase HadA: MAP4_4232; meromycolic acid (3R)-3-hydroxyacyl-[acyl-carrier protein] dehydratase HadB: MAP4_4233.
15) Ultra-long-chain mono-unsaturated trans-2-enoyl-[acyl-carrier protein] <=> Ultra-long-chain mono-unsaturated acyl-[acyl-carrier protein]. Ultra-long-chain mono-unsaturated acyl-[acyl-carrier protein] + NAD+ <=> Ultra-long-chain mono-unsaturated trans-2-enoyl-[acyl-carrier protein] + NADH + H+ (R13269, EC 1.3.1.118). Catalysed by meromycolic acid enoyl-[acyl-carrier protein] reductase: MAP4_2643.
16) From the product of step 2: Ultra-long-chain di-unsaturated acyl-[acyl-carrier protein] + Malonyl-[acyl-carrier protein] <=> Ultra-long-chain di-unsaturated 3-oxo-fatty acyl-[acyl-carrier protein]. Ultra-long-chain di-unsaturated acyl-[acyl-carrier protein] + Malonyl-[acyl-carrier protein] <=> Ultra-long-chain di-unsaturated 3-oxo-fatty acyl-[acyl-carrier protein] + CO2 + Acyl-carrier protein (R13270, EC 2.3.1.294). Catalysed by meromycolic acid 3-oxoacyl-[acyl-carrier protein] synthase II: MAP4_1826.
17) Ultra-long-chain di-unsaturated 3-oxo-fatty acyl-[acyl-carrier protein] <=> Ultra-long-chain di-unsaturated (3R)-3-hydroxyacyl-[acyl-carrier protein]. Ultra-long-chain di-unsaturated (3R)-3-hydroxyacyl-[acyl-carrier protein] + NADP+ <=> Ultra-long-chain di-unsaturated 3-oxo-fatty acyl-[acyl-carrier protein] + NADPH + H+ (R13271, EC 1.1.1.-). Catalysed by meromycolic acid 3-oxoacyl-[acyl-carrier protein] reductase: MAP4_2644.
18) Ultra-long-chain di-unsaturated (3R)-3-hydroxyacyl-[acyl-carrier protein] <=> Ultra-long-chain di-unsaturated trans-2-enoyl-[acyl-carrier protein]. Ultra-long-chain di-unsaturated (3R)-3-hydroxyacyl-[acyl-carrier protein] <=> Ultra-long-chain di-unsaturated trans-2-enoyl-[acyl-carrier protein] + H2O (R13272, EC 4.2.1.-). Catalysed by meromycolic acid (3R)-3-hydroxyacyl-[acyl-carrier protein] dehydratase HadB: MAP4_4233; meromycolic acid (3R)-3-hydroxyacyl-[acyl-carrier protein] dehydratase HadC: MAP4_4234; meromycolic acid (3R)-3-hydroxyacyl-[acyl-carrier protein] dehydratase HadD: MAP4_4112.
19) Ultra-long-chain di-unsaturated trans-2-enoyl-[acyl-carrier protein] <=> Ultra-long-chain di-unsaturated acyl-[acyl-carrier protein]. Ultra-long-chain di-unsaturated acyl-[acyl-carrier protein] + NAD+ <=> Ultra-long-chain di-unsaturated trans-2-enoyl-[acyl-carrier protein] + NADH + H+ (R13273, EC 1.3.1.118). Catalysed by meromycolic acid enoyl-[acyl-carrier protein] reductase: MAP4_2643.

Reaction sequence 4:
1) Acetyl-CoA + Oxaloacetate <=> Citrate. Citrate + CoA <=> Acetyl-CoA + H2O + Oxaloacetate (R00351, EC 2.3.3.1, 2.3.3.5). Catalysed by citrate synthase: MAP4_3031, MAP4_3033, MAP4_3576.
2) Citrate <=> Isocitrate. Citrate <=> cis-Aconitate + H2O (R01325, EC 4.2.1.3). Catalysed by aconitate hydratase: MAP4_2652. Then: Isocitrate <=> cis-Aconitate + H2O (R01900, EC 4.2.1.3). Catalysed by aconitate hydratase: MAP4_2652. Alternatively: Citrate <=> Isocitrate (R01324, EC 4.2.1.3). Catalysed by aconitate hydratase: MAP4_2652.
3) Isocitrate <=> 2-Oxoglutarate. Isocitrate + NADP+ <=> Oxalosuccinate + NADPH + H+ (R01899, EC 1.1.1.42). Catalysed by isocitrate dehydrogenase: MAP4_0322, MAP4_0323. Then: Oxalosuccinate <=> 2-Oxoglutarate + CO2 (R00268, EC 1.1.1.42). Catalysed by isocitrate dehydrogenase: MAP4_0322, MAP4_0323. Alternatively: Isocitrate + NADP+ <=> 2-Oxoglutarate + CO2 + NADPH + H+ (R00267, EC 1.1.1.42). Catalysed by isocitrate dehydrogenase: MAP4_0322, MAP4_0323.

The pathway described above: Metabolic pathways - Mycobacterium avium subsp. paratuberculosis MAP4
KEGG pathway mao01100
Class: Pathway map
